pyruvate decarboxylation to acetyl CoA in an organism that the file does not name
Subsystem of halo_metacycmodel_100 (Halo-GEM), a genome-scale metabolic model of an organism that the file does not name. It holds 3 reactions and 6 genes.

1. dihydrolipoamide dehydrogenase;lipoate acetyltransferase N6-(dihydrolipoyl)lysine:NAD+ oxidoreductase;dihydrolipoyl dehydrogenase, EC 1.8.1.4
   NAD+ + Pyruvate-dehydrogenase-dihydrolipoate -> NADH + H+ + Pyruvate-dehydrogenase-lipoate  (system)
   Genes: TD01GL000554 or TD01GL001060
   Evidence: PMID 13767908, 13471525, 16746974, 10966480

2. pyruvate dehydrogenase;pyruvate dehydrogenase (lipoamide);pyruvate:[dihydrolipoyllysine-residue acetyltransferase]-lipoyllysine 2-oxidoreductase, EC 1.2.4.1
   H+ + pyruvate + Pyruvate-dehydrogenase-lipoate -> CO2 + Pyruvate-dehydrogenase-acetylDHlipoyl  (system)
   Genes: TD01GL001381 or TD01GL003063

3. dihydrolipoyllysine-residue acetyltransferase;dihydrolipoamide acetyltransferase;lipoate acetyltransferase, EC 2.3.1.12
   CoA + Pyruvate-dehydrogenase-acetylDHlipoyl -> acetyl-CoA + Pyruvate-dehydrogenase-dihydrolipoate  (system)
   Genes: TD01GL001380 or TD01GL003062